Results_151015_negative_control_0.25_iMM904_NADcorrected_1127_FTHFLm_YPD_g_m_n_c (tlawrence3/Tasmanian-Devil), a genome-scale metabolic model of Saccharomyces cerevisiae S288C: subsystems with one or two reactions
The model file names no subsystems; reactions are grouped by the subsystem or pathway that their identifiers have in BiGG, VMH, KEGG or MetaCyc, so a group may be only a fragment of its pathway.

Starch and sucrose metabolism
- 1 3 beta D Glucan → D_Glucose in the cytosol. Endo 1 3 beta glucan glucohydrase, encoded by BGL2 [YGR282C].

Propanoate metabolism
- 2_Hydroxybutyrate ⇌ 2_Oxobutanoate in the cytosol. 2 HydroxybutyrateNAD oxidoreductase (EC 1.1.1.27), no gene assigned.

Transport of unknown mechanism
- 4_Aminobenzoate [cytosol] ⇌ 4_Aminobenzoate [extracellular space]. 4 Aminobenzoate mitochondrial transport via diffusion, no gene assigned.

Lysine metabolism
- 2_Oxoadipate + L_Glutamate ⇌ L 2 Aminoadipate + 2_Oxoglutarate in the cytosol. 2 aminoadipate transaminase (EC 2.6.1.39), no gene assigned.

Aminosugars metabolism
- Acetyl_CoA + D Glucosamine 6 phosphate ⇌ N Acetyl D glucosamine 6 phosphate + Coenzyme_A in the cytosol. N acetylglucosamine 6 phosphate synthase (EC 2.3.1.4), encoded by GNA1 [YFL017C].
- N Acetyl D glucosamine 6 phosphate ⇌ N Acetyl D glucosamine 1 phosphate in the cytosol. Phosphoacetylglucosamine mutase (EC 5.4.2.3), encoded by PCM1 [YEL058W].

Urea cycle/amino group metabolism
- N Acetyl L glutamyl 5 phosphate → N Acetyl L glutamate 5 semialdehyde in the mitochondrion. N acetyl g glutamyl phosphate reductase  irreversible  mitochondrial (EC 1.2.1.38), encoded by ARG56 [YER069W].
- L_Arginine → Ornithine + Urea in the cytosol. Arginase (EC 3.5.3.1), encoded by CAR1 [YPL111W].

IMP Biosynthesis
- 5 amino 1 5 phospho D ribosyl imidazole + CO2 ⇌ 5 amino 1 5 phospho D ribosyl imidazole 4 carboxylate in the cytosol. Phosphoribosylaminoimidazole carboxylase (EC 4.1.1.21), encoded by ADE2 [YOR128C].

Nitrogen metabolism
- Bicarbonate + Urea ⇌ Allophanate in the cytosol. Urea carboxylase (EC 6.3.4.6), encoded by DUR12 [YBR208C].
- Allophanate → 2 CO2 in the cytosol. Allophanate hydrolase (EC 3.5.1.54), encoded by DUR12 [YBR208C].

Asparagine metabolism
- L_Asparagine → L_Aspartate in the extracellular space. L asparaginase  extracellular (EC 3.5.1.1, 3.5.1.38, 3.5.5.4), encoded by ASP3-4 [YLR160C] or ASP3-3 [YLR158C] or ASP3-2 [YLR157C] or ASP3-1 [YLR155C].

Glycine, serine, alanine, and threonine metabolism
- L_Aspartate → 4 Phospho L aspartate in the cytosol. R_ASPKi, encoded by HOM3 [YER052C].
- L_Threonine → Acetaldehyde + Glycine in the cytosol. R_THRAi, encoded by GLY1 [YEL046C].

Butanoate metabolism
- R R 2 3 Butanediol ⇌ R Acetoin in the cytosol. R R  butanediol dehydrogenase (EC 1.1.1.4), encoded by BDH1 [YAL060W].
- CO2 ⇌ Bicarbonate in the cytosol. HCO3 equilibration reaction (EC 4.2.1.1), no gene assigned.

Steroid biosynthesis
- Ergosta 5 7 22 24 28 tetraen 3beta ol → Ergosterol in the endoplasmic reticulum. C s24 sterol reductase  endoplamic reticular (EC 1.3.1.71), encoded by ERG4 [YGL012W].

Glycoprotein Metabolism
- Dolichol_phosphate [cytosol] + GDP D mannose [cytosol] → Dolichyl phosphate D mannose [endoplasmic reticulum] + GMP [cytosol]. Dolichyl phosphate D mannosyltransferase, encoded by DPM1 [YPR183W].
- Dolichyl phosphate D mannose → Dolichol_phosphate + Mannan in the endoplasmic reticulum. Dolichyl phosphate mannose  protein mannosyltransferase  endoplasmic reticular, encoded by (PMT1 [YDL095W] and PMT2 [YAL023C]) or PMT3 [YOR321W] or PMT4 [YJR143C] or PMT5 [YDL093W] or PMT6 [YGR199W].

Fatty Acid Degradation
- Coenzyme_A + tetradecanoate n C140 ⇌ Tetradecanoyl CoA n C140CoA in the cytosol. Fatty acid  CoA ligase  tetradecanoate, encoded by FAA1 [YOR317W] or FAA3 [YIL009W] or FAA4 [YMR246W].

Methane metabolism
- Formate → CO2 in the cytosol. Formate dehydrogenase (EC 1.2.1.2), encoded by FDH1 [YOR388C] or FDH2 [YPL275W] or YPL276W.

Glycerophospholipid metabolism
- Dihydroxyacetone_phosphate → Glycerol 3 phosphate in the cytosol. Glycerol 3 phosphate dehydrogenase  NAD (EC 1.1.1.8, 1.1.1.94), encoded by GPD1 [YDL022W].

Glycerolipid metabolism
- Dihydroxyacetone_phosphate → Glycerol 3 phosphate in the mitochondrion. Glycerol 3 phosphate dehydrogenase  NAD   mitochondrial (EC 1.1.1.8, 1.1.1.94), encoded by GPD2 [YOL059W].
- Glycerol 3 phosphate → Dihydroxyacetone_phosphate in the mitochondrion. Glycerol 3 phosphate dehydrogenase  FAD   mitochondrial (EC 1.1.5.3, 1.1.99.5), encoded by GUT2 [YIL155C].

Proline Metabolism
- L Glutamate 5 semialdehyde ⇌ 1 Pyrroline 5 carboxylate in the mitochondrion. L glutamate 5 semialdehyde dehydratase  reversible  mitochondrial, no gene assigned.
- L Glutamate 5 semialdehyde → L_Glutamate in the mitochondrion. D1 pyrroline 5 carboxylate dehydrogenase  mitochondrial (EC 1.5.1.12), encoded by PUT2 [YHR037W].

Galactose metabolism
- D Glucose 1 phosphate + UMP ⇌ UDPglucose in the cytosol. R_GALU, encoded by UGP1 [YKL035W] or YHL012W.

Purine synthesis
- 10_Formyltetrahydrofolate + N1 5 Phospho D ribosyl glycinamide → N2 Formyl N1 5 phospho D ribosyl glycinamide + 5 6 7 8 Tetrahydrofolate in the cytosol. R_GARFTi, encoded by ADE8 [YDR408C].
- 5 amino 1 5 phospho D ribosyl imidazole 4 carboxylate + L_Aspartate ⇌ S 2 5 Amino 1 5 phospho D ribosyl imidazole 4 carboxamidosuccinate in the cytosol. R_PRASCS, encoded by ADE1 [YAR015W].

Cell Envelope Biosynthesis
- D Fructose 6 phosphate + L_Glutamine → D Glucosamine 6 phosphate + L_Glutamate in the cytosol. Glutamine-fructose-6-phosphate transaminase (EC 2.6.1.16), encoded by YMR085W or GFA1 [YKL104C] or YMR084W.

Terpenoid backbone biosynthesis
- Geranylgeranyl_diphosphate + Isopentenyl_diphosphate → all trans Pentaprenyl diphosphate in the cytosol. Geranylgeranyltranstransferase (EC 2.5.1.81), no gene assigned.

Glutathione metabolism
- 2 Reduced_glutathione ⇌ Oxidized_glutathione in the cytosol. R_GTHP, encoded by GRX2 [YDR513W] or GRX1 [YCL035C] or GPX2 [YBR244W] or HYR1 [YIR037W] or GPX1 [YKL026C].

--
- CO2 ⇌ Bicarbonate in the nucleus. HCO3 equilibrium reaction  nuclear (EC 4.2.1.1), no gene assigned.

Anaplerotic Reactions
- Isocitrate → Glyoxylate + Succinate in the cytosol. Isocitrate lyase (EC 4.1.3.1), encoded by ICL1 [YER065C].
- Acetyl_CoA + Glyoxylate → Coenzyme_A + L_Malate in the cytosol. Malate synthase (EC 2.3.3.9), encoded by DAL7 [YIR031C] or MLS1 [YNL117W].

NAD Biosynthesis
- NAD+ → NADP+ in the mitochondrion. NAD kinase  mitochondrial (EC 2.7.1.23), encoded by YEF1 [YEL041W] or UTR1 [YJR049C] or POS5 [YPL188W].
- NADP+ → NAD+ in the mitochondrion. NADP phosphatase (EC 3.1.3.-, 3.1.3.1, 3.1.3.2), no gene assigned.

Purine metabolism
- IDP ⇌ ITP in the cytosol. Nucleoside diphosphate kinase  ATPIDP (EC 2.7.4.6), encoded by YNK1 [YKL067W].

TCA cycle
- Bicarbonate + Pyruvate → Oxaloacetate in the cytosol. Pyruvate carboxylase (EC 6.4.1.1), encoded by PYC1 [YGL062W] or PYC2 [YBR218C].

Phospholipid Biosynthesis
- 1 Phosphatidyl D myo inositol 4 5 bisphosphate yeast specific → phosphatidyl 1D myo 4 inositol yeast specific in the cytosol. 1 phosphatidylinositol 4 5 bisphosphate 5 phosphatase  yeast specific, encoded by INP52 [YNL106C] or INP53 [YOR109W] or INP54 [YOL065C] or INP51 [YIL002C].
- phosphatidyl 1D myo 4 inositol yeast specific → 1 Phosphatidyl D myo inositol 4 5 bisphosphate yeast specific in the cytosol. Phosphatidylinositol 4 phosphate 5 kinase  yeast specfic, encoded by MSS4 [YDR208W].

Aromatic Compounds Degradation, Phenylacetyl CoA Catabolom
- Phenylpyruvate → CO2 + Phenylacetaldehyde in the cytosol. Phenylpyruvate decarboxylase (EC 4.1.1.-, 4.1.1.43), encoded by PDC1 [YLR044C] or PDC5 [YLR134W] or PDC6 [YGR087C] or ARO10 [YDR380W].

D-Alanine metabolism
- Pyruvate [cytosol] ⇌ Pyruvate [peroxisome]. Pyruvate peroxisomal transport via proton symport, no gene assigned.

Methionine and cysteine metabolism
- Acetyl_CoA + L_Serine → O Acetyl L serine + Coenzyme_A in the cytosol. R_SERATi, no gene assigned.

Cofactor and Prosthetic Group Metabolism
- Reduced_thioredoxin → Oxidized_thioredoxin in the cytosol. Hydrogen peroxide reductase (thioredoxin) (EC 1.11.1.15, 1.11.1.16), encoded by (TRX1 [YLR043C] and TSA2 [YDR453C]) or (TRX2 [YGR209C] and TSA2 [YDR453C]).

Oxidative Phosphorylation
- Oxidized_thioredoxin → Reduced_thioredoxin in the cytosol. Thioredoxin reductase (NADPH) (EC 1.6.4.5, 1.8.1.9), encoded by (TRR1 [YDR353W] and TRR1 [YDR353W]) or TRX1 [YLR043C] or (TRR1 [YDR353W] and TRX2 [YGR209C]).

Tyrosine metabolism
- 3 4 Hydroxyphenyl pyruvate + L_Glutamate → 2_Oxoglutarate + L_Tyrosine in the mitochondrion. Tyrosine transaminase  irreversible  mitochondrial (EC 2.6.1.1, 2.6.1.5, 2.6.1.57), encoded by AAT1 [YKL106W].